Generated by homology with MetaCyc database (JunGeng/Microbiota-D3): Reactions with no subsystem (part 2 of 2)
Organism: Anaerostipes caccae L1-92
239 reactions and 362 genes.

- ATP + 16S rRNA cytosine + L-lysine => AMP + Lysidine-tRNA-Ile2 + diphosphate + 2 H+ in the system. tRNAIle-lysidine synthetase (EC 6.3.4.19), encoded by WP_006567535.1. Rhea 43745; KEGG R09597.
- Hpr-pi-phospho-L-histidines + N-Acetyl-D-glucosamine => -His- + N-Acetyl-D-glucosamine 6-phosphate in the system. N-acetyl-D-galactosamine PTS;N-acetylglucosamine PTS permease;N-acetyl-D-glucosamine PTS permease (EC 2.7.1.193), encoded by WP_006565447.1 or LCQ53_RS04360 or LCQ53_RS09470 or LCQ53_RS08350 or LCQ53_RS06670 or WP_006568404.1 or WP_006568879.1 or LCQ53_RS13025 or LCQ53_RS13030 or LCQ53_RS13045 or LCQ53_RS13065 or LCQ53_RS01475 or LCQ53_RS01480 or LCQ53_RS01485 or LCQ53_RS09920 or LCQ53_RS13350. PMID 17933912, 8969209. Rhea 49241.
- N-acetyl-alpha-D-glucosamine 1-phosphate + H+ + dTTP => dTDP-N-acetyl-alpha-D-glucosamine + diphosphate in the system. dTTP-N-acetylglucosamine diphosphorylase, encoded by WP_006566847.1.
- Peptidoglycans + H2O => acetate + Deacetylated-Peptidoglycan in the system. peptidoglycan-N-acetylglucosamine deacetylase (EC 3.5.1.104), encoded by LCQ53_RS12760 or WP_039946919.1 or WP_156340731.1.
- H+ + H2O + [tRNAArg2]-adenosine34 => ammonium + Hypoxanthine-37-In-tRNA-Alanines in the system. tRNA adenosine34 deaminase, encoded by WP_006565494.1.
- ATP + H2O => ADP + H+ + phosphate in the system. Zn2+ ABC transporter, encoded by WP_006566959.1. Rhea 29796.
- ATP + H2O => ADP + H+ + phosphate in the system. putrescine/spermidine ABC transporter, encoded by LCQ53_RS00695 or WP_006566061.1 or WP_006566062.1 or LCQ53_RS11765 or LCQ53_RS12490 or WP_006569003.1 or WP_039946291.1.
- S-Adenosyl-L-methionine + Uridine2479-in-23S-rRNA => 2'-O-methyluridine(2479) in 23S rRNA + S-adenosyl-L-homocysteine + H+ in the system. 23S rRNA (uridine2479-2'-O)-methyltransferase (EC 2.1.1.208), encoded by LCQ53_RS03815. Rhea 43093.
- 16S-rRNA-cytosine1407 + S-Adenosyl-L-methionine => 16S-rRNA-5-O-methylcytosine1407 + S-adenosyl-L-homocysteine + H+ in the system. 16S rRNA m5C1407 methyltransferase (EC 2.1.1.178), encoded by LCQ53_RS13655. Rhea 42757.
- cyclic di-3',5'-adenylate + H2O => 5'-O-phosphonoadenylyl-(3'rarr5')-adenosine + H+ in the system. cyclic-di-AMP phosphodiesterase, encoded by WP_006567632.1.
- 5'-O-phosphonoadenylyl-(3'rarr5')-adenosine + H2O => 2 AMP + H+ in the system. pApA hydrolase, encoded by WP_006566948.1.
- ATP + oleate => ADP + oleoyl phosphate in the system. oleate kinase, encoded by WP_006565874.1 or LCQ53_RS01615 or WP_039946463.1.
- ATP + Fatty-Acids => ADP + Acyl-Phosphates in the system. fatty acid kinase, encoded by WP_006565874.1.
- 16S rRNA cytosine + S-Adenosyl-L-methionine => 16S-rRNA-2-O-methylcytidine1402 + S-adenosyl-L-homocysteine + H+ in the system. 16S rRNA 2'-O-ribose C1402 methyltransferase (EC 2.1.1.198), encoded by WP_006567977.1. Rhea 42925.
- 2 Reduced-2Fe-2S-Ferredoxins + 2 S-Adenosyl-L-methionine + 16S -rRNA adenine => S-adenosyl-L-homocysteine + 5'-deoxyadenosine + L-methionine + 2 Oxidized-2Fe-2S-Ferredoxins + 2-O-methyladenosine1067 in 23S rRNA in the system. tRNA m2A37 methyltransferase, encoded by WP_006568037.1.
- 16S-rRNA-adenine1518-adenine1519 + 4 S-Adenosyl-L-methionine => 16S-rRNA-N6-dimethyladenine1518-1519 + 4 S-adenosyl-L-homocysteine + 4 H+ in the system. 16S rRNA m62A1518,m62A1519 dimethyltransferase (EC 2.1.1.182), encoded by WP_006565492.1. Rhea 19610.
- =>. deoxycholate efflux pump, encoded by WP_006568049.1.
- 16S rRNA cytosine + S-Adenosyl-L-methionine => 16S-rRNA-N4-methylcytidine1402 + S-adenosyl-L-homocysteine + H+ in the system. 16S rRNA m4C1402 methyltransferase (EC 2.1.1.199), encoded by WP_006565524.1 or rsmH. Rhea 42929.
- =>. transport of glucose, encoded by WP_006568399.1.
- 16S-rRNA-cytosine967 + S-Adenosyl-L-methionine => 16S-rRNA-5-O-methylcytosine967 + S-adenosyl-L-homocysteine + H+ in the system. 16S rRNA m5C967 methyltransferase (EC 2.1.1.176), encoded by WP_006568038.1. Rhea 42749.
- 23S-rRNA-adenine-2503 + 2 Reduced-2Fe-2S-Ferredoxins + 2 S-Adenosyl-L-methionine => 23S-rRNA-2-methyladenine2503 + S-adenosyl-L-homocysteine + 5'-deoxyadenosine + L-methionine + 2 Oxidized-2Fe-2S-Ferredoxins in the system. 23S rRNA m2A2503 methyltransferase (EC 2.1.1.192), encoded by WP_006568037.1. Rhea 42917.
- =>. sodium independent tryptophan transport;Sodium independent tryptophan transport, encoded by LCQ53_RS08510.
- ATP + H2O => ADP + H+ + phosphate in the system. lanthionine ABC transporter, encoded by LCQ53_RS03285 or LCQ53_RS03290 or WP_006565645.1 or WP_006568517.1.
- 23S-rRNA-uracil-1939 + S-Adenosyl-L-methionine => 23S-rRNA 5-methyluridine + S-adenosyl-L-homocysteine + H+ in the system. 23S rRNA m5U1939 methyltransferase (EC 2.1.1.190), encoded by WP_006567929.1 or WP_006568649.1. Rhea 42909.
- 16S-rRNA-guanine-527 + S-Adenosyl-L-methionine => 16S-rRNA-N7-methylguanine527 + S-adenosyl-L-homocysteine in the system. 16S rRNA m7G527 methyltransferase (EC 2.1.1.170), encoded by WP_006568121.1. Rhea 42733.
- =>. putative inorganic phosphate export protein, encoded by WP_006566329.1 or LCQ53_RS13405 or WP_039946190.1.
- 16S rRNA uracil + S-Adenosyl-L-methionine => 16S rRNA containing N3-methylated uridine + S-adenosyl-L-homocysteine + H+ in the system. 16S rRNA m3U1498 methyltransferase (EC 2.1.1.193), encoded by LCQ53_RS14090. Rhea 42921.
- 16S-rRNA-cytidine1409 + S-Adenosyl-L-methionine => 16S-rRNA-2-O-methylcytidine1409 + S-adenosyl-L-homocysteine + H+ in the system. 16S rRNA (cytidine1409-2'-O)-methyltransferase (EC 2.1.1.227), encoded by WP_006567192.1. Rhea 43205.
- 23S-rRNA-guanine-2551 + S-Adenosyl-L-methionine => 2-O-methylguanosine2251 in 23S rRNA + S-adenosyl-L-homocysteine + H+ in the system. 23S rRNA 2'-O-ribose G2251 methyltransferase (EC 2.1.1.185), encoded by WP_006565917.1. Rhea 24141.
- <=>. chloride:H+ antiporter;chloride:H+ antiporter ClcA, encoded by LCQ53_RS09825.
- 23S-rRNA-guanine-2445 + S-Adenosyl-L-methionine => 23S-RRNA-N2-METHYLGUANINE2445 + S-adenosyl-L-homocysteine + H+ in the system. 23S rRNA m2G2445 methyltransferase (EC 2.1.1.173), encoded by WP_039947020.1. Rhea 42741.
- 23S-rRNA-cytidine-1920 + S-Adenosyl-L-methionine => 23S-rRNA-2-O-methylcytidine1920 + S-adenosyl-L-homocysteine + H+ in the system. 23S rRNA (cytidine1920-2'-O)-methyltransferase (EC 2.1.1.226), encoded by WP_006567192.1. Rhea 43201.
- Hpr-pi-phospho-L-histidines + D-mannitol => -His- + D-mannitol 1-phosphate in the system. D-mannitol transport;transport and phosphorylation of D-mannitol (EC 2.7.1.197), encoded by LCQ53_RS07395 or WP_006565475.1 or WP_006565616.1 or srlE or WP_006565780.1 or LCQ53_RS11720 or LCQ53_RS04895 or WP_006566366.1 or WP_006566371.1 or LCQ53_RS11450 or LCQ53_RS14735 or WP_006567948.1 or WP_006567949.1 or WP_006568018.1 or WP_006568019.1 or srlA or WP_006568340.1 or srlA or WP_006568346.1 or WP_006568612.1. Rhea 33364.
- ATP + H2O => ADP + H+ + phosphate in the system. N-acetyl-DL-methionine transport, encoded by LCQ53_RS11010 or LCQ53_RS11005 or LCQ53_RS10570 or WP_006567098.1 or WP_006567116.1 or WP_006568133.1 or WP_006568353.1 or ftsE or LCQ53_RS11000.
- <=>. transport of adenine, encoded by WP_006568538.1.
- =>. Fe2+ transporter, encoded by WP_006566041.1 or WP_006566059.1 or WP_039947059.1.
- salicylate + 2 L-cysteine + NADPH + S-Adenosyl-L-methionine => S-adenosyl-L-homocysteine + pyochelin + NADP+ + 4 H2O in the system. pyochelin synthase, encoded by WP_006567739.1. PMID 11927258.
- D-arabitol 5-phosphate + NAD+ <=> NADH + H+ + D-ribulose 5-phosphate in the system. D-arabitol 5-phosphate dehydrogenase, encoded by WP_083774664.1. PMID 12467497.
- D-arabitol 1-phosphate + NAD+ <=> NADH + H+ + D-xylulose 5-phosphate in the system. D-arabitol 1-phosphate dehydrogenase (EC 1.1.1.301), encoded by WP_083774664.1.
- ATP + L-cysteine + ACP => AMP + Cysteinyl-cysteinyl-carrier-proteins + diphosphate in the system. L-cysteine--[L-cysteinyl-carrier protein] ligase, encoded by WP_006567740.1. PMID 10555976.
- =>. Mn2+ exporter, encoded by LCQ53_RS12780.
- ATP + H2O => ADP + H+ + phosphate in the system. transport of L-glutamate (EC 7.4.2.1), encoded by LCQ53_RS06770 or WP_006568356.1.
- (5R)-5,6-dihydro-5-(thymidin-7-yl)thymidine (in DNA) => two adjacent thymidines in DNA in the system. 5-thyminyl-5,6-dihydrothymine lyase (EC 4.1.99.14), encoded by WP_006566886.1.
- ATP + H2O => ADP + H+ + phosphate in the system. L-cystine ABC transporter, encoded by LCQ53_RS03285 or LCQ53_RS03290 or WP_006565645.1 or WP_006568517.1.
- <=>. transport of L-aspartate;L-aspartate:H+ symporter;aspartate transport, encoded by WP_006567532.1.
- ATP + H2O => ADP + H+ + phosphate in the system. transport of ferric enterobactin, encoded by WP_006567952.1.
- ATP + H2O => ADP + H+ + phosphate in the system. transport of L-aspartate (EC 7.4.2.1), encoded by LCQ53_RS06770 or WP_006568356.1.
- GLUM + Hpr-pi-phospho-L-histidines => D-Glucosamine phosphate + -His- in the system. D-glucosamine PTS permease (EC 2.7.1.191), encoded by WP_006565447.1 or LCQ53_RS04360 or LCQ53_RS09470 or LCQ53_RS08350 or LCQ53_RS06670 or WP_006568404.1 or WP_006568879.1 or LCQ53_RS13025 or LCQ53_RS13030 or LCQ53_RS13045 or LCQ53_RS13065 or LCQ53_RS01475 or LCQ53_RS01480 or LCQ53_RS01485 or LCQ53_RS09920 or LCQ53_RS13350. Rhea 37360; KEGG R02631.
- <=>. methyl-alpha-D-galactpyranoside transport, encoded by WP_006566493.1 or WP_006567378.1 or WP_006567379.1.
- 2-Oxo-carboxylates + NADPH + H+ => (R)-2-Hydroxyacid + NADP+ in the system. (D)-2-hydroxyacid dehydrogenase (NADP+) (EC 1.1.1.272), encoded by WP_039946262.1.
- <=>. xanthine:H+ symporter XanQ;xanthine:H+ symporter XanP, encoded by WP_006566094.1 or WP_006569035.1.
- ATP + H2O => ADP + H+ + phosphate in the system. taurine ABC transporter, encoded by WP_006567707.1 or LCQ53_RS04825. Rhea 14614.
- ATP + H2O => ADP + H+ + phosphate in the system. putrescine/spermidine ABC transporter;transport of putresince, encoded by LCQ53_RS00695 or WP_006566061.1 or WP_006566062.1 or LCQ53_RS11765 or LCQ53_RS12490 or WP_006569003.1 or WP_039946291.1.
- =>. novobiocin efflux pump, encoded by WP_006568049.1.
- =>. O-acetyl-L-serine exporter;export of O-acetyl-L-serine, encoded by LCQ53_RS04855.
- <=>. L-glutamate:H+ symporter, encoded by WP_006567532.1.
- =>. transport of maltose, encoded by WP_006568399.1.
- <=>. (S)-lactate transporter, encoded by WP_006566827.1.
- ATP + H2O => ADP + H+ + phosphate in the system. Cu+ exporting P-type ATPase, encoded by WP_039946582.1. Rhea 25793.
- ATP + H2O => ADP + H+ + phosphate in the system. methionine transport, encoded by LCQ53_RS11010 or LCQ53_RS11005 or LCQ53_RS10570 or WP_006567098.1 or WP_006567116.1 or WP_006568133.1 or WP_006568353.1 or ftsE or LCQ53_RS11000.
- ATP + H2O => ADP + H+ + phosphate in the system. cefoperazone ABC exporter (EC 7.6.2.2), encoded by WP_006566754.1 or LCQ53_RS15860 or WP_006567398.1 or WP_006568460.1 or LCQ53_RS01365 or WP_006569008.1 or LCQ53_RS01580 or LCQ53_RS08890.
- ATP + H2O => ADP + H+ + phosphate in the system. L-methionine S-oxide transport, encoded by LCQ53_RS11010 or LCQ53_RS11005 or LCQ53_RS10570 or WP_006567098.1 or WP_006567116.1 or WP_006568133.1 or WP_006568353.1 or ftsE or LCQ53_RS11000.
- ATP + H2O => ADP + H+ + phosphate in the system. transport of beta-D-galactose, encoded by LCQ53_RS01150.
- ATP + H2O => ADP + H+ + phosphate in the system. D-cystine ABC transporter, encoded by LCQ53_RS03285 or LCQ53_RS03290 or WP_006565645.1 or WP_006568517.1.
- salicin + Hpr-pi-phospho-L-histidines => salicin 6-phosphate + -His- in the system. transport and phosphorylation of salicin;transport of salicin (EC 2.7.1.199), encoded by LCQ53_RS13370 or WP_006567933.1 or WP_006568257.1 or WP_006568530.1.
- ATP + H2O => ADP + H+ + phosphate in the system. homocystine ABC transporter, encoded by LCQ53_RS03285 or LCQ53_RS03290 or WP_006565645.1 or WP_006568517.1.
- ATP + H2O => ADP + H+ + phosphate in the system. djenkolate ABC transporter, encoded by LCQ53_RS03285 or LCQ53_RS03290 or WP_006565645.1 or WP_006568517.1.
- ATP + H2O => ADP + H+ + phosphate in the system. Zn2+-exporting ATPase, encoded by WP_006567069.1. Rhea 20622.
- Diacylglycerol-Prolipoproteins <=> Lyso-Form-Lipoprotein-Cysteine + H+ in the system. lipoprotein intramolecular transacylase, encoded by WP_006567889.1.
- <=>. melibionate:H+ symporter, encoded by WP_006566493.1 or WP_006567378.1 or WP_006567379.1.
- =>. flavin mononucleotide (FMN) export, encoded by WP_006567642.1.
- 4-phospho-D-erythronate + NAD+ => CO2 + glycerone phosphate + NADH in the system. 4-phospho-D-erythronate 3-dehydrogenase (EC 1.1.1.409), encoded by WP_006567917.1. Rhea 52409.
- 2-Deoxy-D-glucose + Hpr-pi-phospho-L-histidines => 2-deoxy-D-glucose 6-phosphate + -His- in the system. 2-deoxy-D-glucose PTS permease (EC 2.7.1.199), encoded by LCQ53_RS04360 or LCQ53_RS09470 or LCQ53_RS08350 or LCQ53_RS06670 or WP_006568879.1 or LCQ53_RS13025 or LCQ53_RS13030 or LCQ53_RS13065 or LCQ53_RS01475 or LCQ53_RS01480 or LCQ53_RS01485 or LCQ53_RS09920 or LCQ53_RS13350.
- ATP + H2O => ADP + H+ + phosphate in the system. transport of ferric dicitrate, encoded by WP_006567953.1 or WP_006567954.1.
- <=>. K+ transporter Kup;K+ transporter TrkH;K+ transporter TrkG, encoded by LCQ53_RS12665.
- trans-4-hydroxy-L-proline => (S)-1-pyrroline-5-carboxylate + H+ + H2O in the system. trans-4-hydroxy-L-proline dehydratase (EC 4.2.1.172), encoded by WP_039947108.1.
- Hpr-pi-phospho-L-histidines + N-Acetylmuramate => N-acetyl-D-muramate 6-phosphate + -His- in the system. N-acetylmuramic acid PTS permease (EC 2.7.1.192), encoded by LCQ53_RS13605 or LCQ53_RS05455. Rhea 33400.
- Hpr-pi-phospho-L-histidines + alpha,alpha-trehalose => -His- + alpha,alpha-trehalose 6-phosphate in the system. trehalose PTS permease (EC 2.7.1.201), encoded by LCQ53_RS13605 or LCQ53_RS05455. Rhea 33372.
- (+)-7-epi-jasmonoyl-L-isoleucine + H2O => (+)-7-epi-jasmonate + L-isoleucine in the system. jasmonoyl-L-isoleucine hydrolase (EC 3.5.1.127), encoded by WP_006566426.1. PMID 17291501. Rhea 52033.
- <=>. methyl-alpha-D-galactpyranoside transport, encoded by WP_006566493.1 or WP_006567378.1 or WP_006567379.1.
- <=>. transporrt of a glucuronide, encoded by WP_006565937.1 or WP_006565970.1 or WP_006567617.1.
- =>. cysteine exporter;export of L-cysteine, encoded by LCQ53_RS04855.
- ATP + H2O => ADP + H+ + phosphate in the system. calmodulin-stimulated calcium-ATPase;plastid envelope ATPase;calcium-transporting ATPase;plasma membrane calcium-transporting ATPase;plasma membrane Ca2+-ATPase, encoded by WP_039947097.1. Rhea 18106.
- D-Mannose + Hpr-pi-phospho-L-histidines => D-mannose-6-phosphate + -His- in the system. D-mannose PTS permease (EC 2.7.1.191), encoded by LCQ53_RS04360 or LCQ53_RS09470 or LCQ53_RS08350 or LCQ53_RS06670 or WP_006568879.1 or LCQ53_RS13025 or LCQ53_RS13030 or LCQ53_RS13065 or LCQ53_RS01475 or LCQ53_RS01480 or LCQ53_RS01485 or LCQ53_RS09920 or LCQ53_RS13350.
- <=>. proline:Na+ symporter, encoded by WP_006568790.1.
- <=>. glycolate transporter, encoded by WP_006566827.1.
- <=>. (R)-lactate transporter, encoded by WP_006566827.1.
- <=>. melibiose:H+ symporter;melibiose:H+/Na+/Li+ symporter, encoded by WP_006566493.1 or WP_006567378.1 or WP_006567379.1.
- (2R,3S)-3-isopropylmalate + NAD+ => 4-methyl-2-oxopentanoate + CO2 + NADH in the system. beta-isopropylmalate dehydrogenase;3-isopropylmalate dehydrogenase (decarboxylating) (EC 1.1.1.85), encoded by leuB. Rhea 32272.
- ATP + H2O => ADP + H+ + phosphate in the system. L-arginine transporter (EC 7.4.2.1), encoded by WP_006567418.1 or WP_006568354.1. Rhea 29880.
- ATP + H2O => ADP + H+ + phosphate in the system. transport of molybdate;molybdate ABC transporter, encoded by WP_039947138.1 or WP_050754311.1. Rhea 22021.
- L-ascorbate + Hpr-pi-phospho-L-histidines => -His- + L-ascorbate 6-phosphate in the system. transport and phosphorylation of L-ascorbate (EC 2.7.1.194), encoded by WP_006565868.1 or WP_006565870.1 or LCQ53_RS09465 or WP_006567561.1 or LCQ53_RS08970 or WP_006568139.1 or WP_006568366.1 or WP_006568368.1. Rhea 33303.
- ATP + H2O => ADP + H+ + phosphate in the system. diaminopimelate ABC transporter, encoded by LCQ53_RS03285 or LCQ53_RS03290 or WP_006565645.1 or WP_006568517.1.
- =>. flavin adenine dinucleotide (FAD) export, encoded by WP_006567642.1.
- Chitobiose + Hpr-pi-phospho-L-histidines => N,N'-diacetylchitobiose 6'-phosphate + -His- in the system. transport and phosphorylation of chitobiose (EC 2.7.1.196), encoded by WP_006566619.1. Rhea 33424.
- <=>. (S)-2-hydroxybutanoate transporter, encoded by WP_006566827.1.
- ATP + H2O <=> ADP + H+ + phosphate in the system. V-type Na+-translocating ATPase (EC 7.2.2.1), encoded by WP_006567000.1. Rhea 14633.
- Reduced-flavodoxins + Ribonuc-tri-P-reductases-inactive + S-Adenosyl-L-methionine => 5'-deoxyadenosine + FMNH + L-methionine + H+ + Ribonuc-tri-P-reductases-active in the system. ribonucleoside triphosphate reductase activase, encoded by WP_006567161.1 or nrdG.
- =>. 2,3-diketo-L-gulonate:Na+ symporter, encoded by LCQ53_RS14290 or WP_006567230.1.
- ATP + H2O => ADP + H+ + phosphate in the system. methionine transport, encoded by LCQ53_RS11010 or LCQ53_RS11005 or LCQ53_RS10570 or WP_006567098.1 or WP_006567116.1 or WP_006568133.1 or WP_006568353.1 or ftsE or LCQ53_RS11000.
- <=>. shikimate:H+ symporter, encoded by LCQ53_RS15700.
- ATP + pyridin-1-ium-3,5-dicarboxylate mononucleotide + -Cys- => AMP + a [LarE]-dehydroalanine + pyridin-1-ium-3-carboxylate-5-thiocarboxylate mononucleotide + diphosphate in the system. pyridinium-3,5-biscarboxylic acid mononucleotide sulfurtransferase (EC 4.4.1.37), encoded by WP_006567421.1.
- ATP + pyridin-1-ium-3-carboxylate-5-thiocarboxylate mononucleotide + -Cys- => AMP + a [LarE]-dehydroalanine + pyridin-1-ium-3,5-bisthiocarboxylate mononucleotide + diphosphate in the system. pyridinium-3-carboxylate-5-thiocarboxylate mononucleotide sulfurtransferase (EC 4.4.1.37), encoded by WP_006567421.1.
- ATP + H2O => ADP + H+ + phosphate in the system. plasma membrane H+-ATPase;vacuolar H+-ATPase;H+-exporting ATPase (EC 7.1.2.1), encoded by mgtA or mgtA. Rhea 20853.
- ATP + H2O => ADP + H+ + phosphate in the system. transport of methyl-beta-D-galactoside, encoded by LCQ53_RS01150.
- =>. propionate transporter, encoded by WP_006568790.1.
- ATP + H2O => ADP + H+ + phosphate in the system. transport of L-glutamine (EC 7.4.2.1), encoded by LCQ53_RS03790 or WP_006565744.1 or LCQ53_RS03800 or WP_006568211.1 or WP_006568355.1 or LCQ53_RS05500 or WP_118476455.1.
- ATP + H2O => ADP + H+ + phosphate in the system. glycine betaine ABC transporter, encoded by WP_006568619.1 or WP_006568620.1 or LCQ53_RS01805 or WP_006569068.1.
- ATP + H2O => ADP + H+ + phosphate in the system. K+ transporting ATPase, encoded by kdpB or WP_039946499.1. Rhea 16778.
- Hpr-pi-phospho-L-histidines + D-sorbitol => D-sorbitol 6-phosphate + -His- in the system. transport and phosphorylation of D-sorbitol;transport of D-sorbitol (EC 2.7.1.198), encoded by LCQ53_RS07395 or WP_006565475.1 or LCQ53_RS07535 or WP_006565616.1 or LCQ53_RS03480 or srlE or WP_006565780.1 or LCQ53_RS11720 or LCQ53_RS04895 or WP_006566366.1 or WP_006566371.1 or LCQ53_RS11450 or LCQ53_RS10790 or WP_006566967.1 or WP_006567077.1 or LCQ53_RS14735 or WP_006567624.1 or WP_006567948.1 or WP_006567949.1 or WP_006568018.1 or WP_006568019.1 or LCQ53_RS07130 or srlA or WP_006568340.1 or srlA or WP_006568346.1 or WP_006568612.1 or LCQ53_RS12560 or LCQ53_RS01860. Rhea 42485; KEGG R05820.
- Alkyl-Hydro-Peroxides + NADH + H+ => Alcohols + NAD+ + H2O in the system. alkyl hydroperoxide reductase, encoded by ahpC.
- (1S,2R)-1-C-(indol-3-yl)glycerol 3-phosphate + L-serine => D-glyceraldehyde 3-phosphate + L-tryptophan + H2O in the system. tryptophan synthase (EC 4.2.1.20), encoded by WP_006565656.1 or trpB. Rhea 10533; KEGG R02722.
- diphosphate + H2O => H+ + 2 phosphate in the system. H+-exporting diphosphatase;vacuolar H+-PPase (EC 7.1.3.1), encoded by WP_039946117.1.
- NADH + H+ + UQ => NAD+ + UQH2 in the system. Na(+)-translocating NADH-quinone reductase (EC 7.2.1.1), encoded by rsxA or rsxE or WP_039946618.1. Rhea 38924.
- 7beta-hydroxy-3-oxochol-24-oyl-CoA + NAD+ => 7beta-hydroxy-3-oxochol-4-en-24-oyl-CoA + NADH + H+ in the system. 7beta-dihydroxy-3-oxo-5beta-cholanoyl-CoA 4-oxidoreductase (EC 1.3.1.116), encoded by WP_006565680.1 or WP_006566622.1 or WP_006567236.1.
- chenodeoxycholate + NADP+ <=> 7alpha-hydroxy-3-oxo-5beta-cholanate + NADPH + H+ in the system. chenodeoxycholate 3alpha-dehydrogenase (EC 1.1.1.392), encoded by WP_050754270.1.
- 7alpha-hydroxy-3-oxo-5beta-cholanate + NADH + H+ => isochenodeoxycholate + NAD+ in the system. 3-oxo-chenodeoxycholate 3beta-dehydrogenase (EC 1.1.1.391), encoded by WP_006568014.1.
- cholate + NADP+ <=> 3-dehydrocholate + NADPH + H+ in the system. cholate 3alpha-dehydrogenase (EC 1.1.1.392), encoded by WP_050754270.1. PMID 16299351.
- a nascent peptidoglycan (meso-DAP containing) => a mature peptidoglycan strand with 1,6-anhydro-MurNAc terminus + a nascent peptidoglycan (meso-DAP containing) with GlcNAc terminus in the system. endolytic murein transglycosylase (EC 4.2.2.n2), encoded by WP_006566341.1.
- Peptidylproline (omega=180) <=> Peptidylproline (omega=0) in the system. peptidyl-prolyl cis-trans isomerase;Peptidyl-prolyl cis-trans isomerase B (EC 5.2.1.8), encoded by LCQ53_RS04790 or WP_006566534.1. Rhea 16240; KEGG R04273.
- Nucleoside-Triphosphates + H2O => Nucleoside-Monophosphates + diphosphate + H+ in the system. nucleoside triphosphate pyrophosphohydrolase (EC 3.6.1.9), encoded by LCQ53_RS08935. KEGG R01532, R00056.
- acetyl-CoA + Maltose => coenzyme A + 6-O-acetyl-alpha-D-glucopyranosyl-(1rarr4)-D-glucose in the system. maltose O-acetyltransferase (EC 2.3.1.79), encoded by LCQ53_RS05430. Rhea 10456; KEGG R01556.
- L-tartrate => oxaloacetate + H2O in the system. L(+)-tartrate dehydratase (EC 4.2.1.32), encoded by LCQ53_RS07295. Rhea 15413; KEGG R00339.
- NAD(P)+ + L-quinate => 3-dehydroquinate + NADH-P-OR-NOP + H+ in the system. quinate dehydrogenase (EC 1.1.1.282), encoded by WP_006567228.1 or LCQ53_RS14265 or LCQ53_RS13635. Rhea 18426; KEGG R06846.
- glyoxal + NADH-P-OR-NOP + H+ => glycolaldehyde + NAD(P)+ in the system. glyoxal reductase (EC 1.1.1.91), encoded by LCQ53_RS03065 or LCQ53_RS10550 or WP_156340733.1.